One subsystem of AGORA2 Cutibacterium acnes HL096PA2, a genome-scale metabolic model of Cutibacterium acnes HL096PA2, version 2.01: 13 reactions and 16 genes.

1. Lysine biosynthesis AAA pathway 2/AcetylCoA to Lysine
   N2-Acetyl-L-aminoadipyl-delta-phosphate + NADPH → N2-Acetyl-L-aminoadipate semialdehyde + NADP+ + phosphate  (cytosol)
   Genes: WP_011183651.1 or HMPREF9338_RS03560

2. N2-(D-1-carboxylethyl)-L-lysine:NADP+ oxidoreductase (L-lysine-forming)
   H2O + Lysopine + NADP+ ⇌ H+ + L-lysine + NADPH + Pyruvate  (cytosol)
   Genes: WP_002517422.1 or HMPREF9338_RS03565

3. 4-hydroxy-tetrahydrodipicolinate synthase
   L-Aspartate 4-semialdehyde + Pyruvate ⇌ 4-hydroxy-tetrahydrodipicolinate + H2O + H+  (cytosol)
   Genes: 765058.3.14.peg or 765058.3.1624.peg

4. 4-hydroxy-tetrahydrodipicolinate reductase
   4-hydroxy-tetrahydrodipicolinate + H+ + NADH ⇌ H2O + NAD+ + 2,3,4,5-Tetrahydrodipicolinate  (cytosol)
   Genes: 765058.3.1335.peg

5. 2,3,4,5-Tetrahydrodipicolinate:NAD+ oxidoreductase
   NAD+ + 2,3,4,5-Tetrahydrodipicolinate ⇌ 2,3-Dihydrodipicolinate + H+ + NADH  (cytosol)
   Genes: WP_002518511.1

6. dihydrodipicolinate reductase (NADPH), EC 1.3.1.26
   2,3-Dihydrodipicolinate + H+ + NADPH → NADP+ + 2,3,4,5-Tetrahydrodipicolinate  (cytosol)
   Genes: WP_002518511.1

7. tetrahydrodipicolinate succinylase, EC 2.3.1.117
   H2O + Succinyl-CoA + 2,3,4,5-Tetrahydrodipicolinate → CoA + N-Succinyl-2-L-amino-6-oxoheptanedioate  (cytosol)
   Genes: 765058.3.1612.peg

8. succinyldiaminopimelate transaminase, EC 2.6.1.17
   2-Oxoglutarate + N-Succinyl-LL-2,6-diaminoheptanedioate ⇌ L-glutamate + N-Succinyl-2-L-amino-6-oxoheptanedioate  (cytosol)
   Genes: 765058.3.1610_10.peg

9. N-acetyl-L,L-diaminopimelate deacetylase, EC 3.5.1.47
   H2O + N6-Acetyl-LL-2,6-diaminoheptanedioate ⇌ LL-2,6-Diaminoheptanedioate + Acetate  (cytosol)
   Genes: 765058.3.1998_17.peg

10. diaminopimelate epimerase, EC 5.1.1.7
   LL-2,6-Diaminoheptanedioate ⇌ meso-2,6-Diaminoheptanedioate  (cytosol)
   Genes: WP_002515604.1 or HMPREF9338_RS09730

11. diaminopimelate decarboxylase, EC 4.1.1.20
   meso-2,6-Diaminoheptanedioate + H+ → CO2 + L-lysine  (cytosol)
   Genes: 765058.3.1568_21.peg

12. succinyl-diaminopimelate desuccinylase, EC 3.5.1.18
   H2O + N-Succinyl-LL-2,6-diaminoheptanedioate → LL-2,6-Diaminoheptanedioate + Succinate  (cytosol)
   Genes: 765058.3.1618.peg

13. rxn01421
   2-oxoadipate(2-) + NAD+ + Ammonium ⇌ 2-aminomuconate(2-) + H2O + H+ + NADH  (cytosol)
   Genes: WP_002520333.1

Genes: 765058.3.1335.peg, 765058.3.14.peg, 765058.3.1624.peg, WP_011183651.1, HMPREF9338_RS03560, WP_002517422.1, HMPREF9338_RS03565, 765058.3.1998_17.peg, 765058.3.1568_21.peg, WP_002515604.1, HMPREF9338_RS09730, WP_002518511.1, 765058.3.1618.peg, 765058.3.1610_10.peg, 765058.3.1612.peg, WP_002520333.1

Subsystem: Lysine metabolism